One subsystem of Lactobacillus rhamnosus CRL1505 (Tjmoutinho/Lactobacillus), a genome-scale metabolic model of Lacticaseibacillus rhamnosus: 4 reactions and 2 genes.
The model file names no subsystems; reactions are grouped by the subsystem or pathway that their identifiers have in BiGG, VMH, KEGG or MetaCyc, so a group may be only a fragment of its pathway.

reaction | equation | compartment | EC | gene rule | PMID
L-Isoleucine:2-oxoglutarate aminotransferase | 2-Oxoglutarate + L-Isoleucine ⇌ L-Glutamate + 3MOP | cytosol | 2.6.1.42 | 1286405_._4_._peg_._1153 | -
L-Valine:2-oxoglutarate aminotransferase | 2-Oxoglutarate + L-Valine ⇌ L-Glutamate + 3-Methyl-2-oxobutanoate | cytosol | 2.6.1.42, 2.6.1.6 | 1286405_._4_._peg_._1153 | -
L-Leucine:2-oxoglutarate aminotransferase | 2-Oxoglutarate + L-Leucine ⇌ L-Glutamate + 4MOP | cytosol | 2.6.1.42, 2.6.1.6, 2.6.1.67 | 1286405_._4_._peg_._1153 | -
acetyl-CoA:propanoyl-CoA 2-C-acetyltransferase | Acetyl-CoA + Propionyl-CoA ⇌ CoA + 2-Methylacetoacetyl-CoA | cytosol | 2.3.1.16, 2.3.1.9 | 1286405_._4_._peg_._957 | -

Genes: 1286405_._4_._peg_._1153, 1286405_._4_._peg_._957

Subsystem: Valine, leucine and isoleucine degradation